One subsystem of AGORA2 Actinobacillus pleuropneumoniae serovar 7 str AP76, a genome-scale metabolic model of Actinobacillus pleuropneumoniae serovar 7 str AP76, version 2.01: 15 reactions and 20 genes.

- D-ribulose 5-phosphate(2-) <=> D-Arabinose 5-phosphate in the cytosol. arabinose-5-phosphate isomerase (EC 5.3.1.13), encoded by APP7_RS02095.
- L-arabinose <=> L-Ribulose in the cytosol. L-arabinose isomerase (EC 5.3.1.4), encoded by APP7_RS07470.
- 2-Dehydro-3-deoxy-D-gluconate + ATP => 2-Dehydro-3-deoxy-D-gluconate 6-phosphate + ADP + proton in the cytosol. 2-dehydro-3-deoxygluconokinase (EC 2.7.1.178, 2.7.1.45), encoded by APP7_RS05475.
- D-ribose <=> D-ribulose in the cytosol. D ribose aldose ketose isomerase, encoded by APP7_RS04675.
- L-Galactono-1,4-lactone + O2 <=> L-ascorbate + Hydrogen peroxide + proton in the cytosol. L-Galactono-1,4-lactone:oxygen 3-oxidoreductase, encoded by WP_005602310.1.
- ATP + D-Galacturonate <=> ADP + D-Galacturonate 1-phosphate in the cytosol. ATP:D-galacturonate 1-phosphotransferase, encoded by WP_005601135.1.
- proton + (R)-lactaldehyde + Nicotinamide adenine dinucleotide - reduced <=> (R)-propane-1,2-diol + Nicotinamide adenine dinucleotide in the cytosol. lacaldehyde reductase (R-propane-1,2-diol forming) (EC 1.1.1.77), encoded by APP7_RS09085 or WP_005613278.1.
- ATP + D-ribulose 5-phosphate(2-) <=> ADP + proton + D-Ribulose 1,5-bisphosphate in the cytosol. ATP:D-ribulose-5-phosphate 1-phosphotransferase (EC 2.7.1.19), encoded by APP7_RS00230.
- L-Ribulose 5-phosphate <=> L-Xylulose 5-phosphate in the cytosol. L-ribulose-5-phosphate 3-epimerase (EC 5.1.3.22, 5.-.-.-), encoded by 537457.7.1954_38.peg.
- L-Ribulose 5-phosphate <=> D-xylulose 5-phosphate(2-) in the cytosol. L-ribulose-phosphate 4-epimerase (EC 5.1.3.4), encoded by APP7_RS09160 or WP_005605714.1.
- Uridine 5-diphospho-beta-(4-deoxy-4-formamido-L-arabinose) + Undecaprenyl phosphate <=> Undecaprenyl phosphate alpha-L-Ara4FN + UDP in the cytosol. UDP-4-deoxy-4-formamido-L-arabinose:undecaprenyl-phosphate 4-deoxy-4-formamido-L-arabinosyltransferase, encoded by APP7_RS03500.
- Undecaprenyl phosphate + UDP-D-galactose(2-) <=> alpha-D-Galactosyl-diphosphoundecaprenol + UMP in the cytosol. UDP galactose:undecaprenyl-phosphate galactose phosphotransferase, encoded by APP7_RS07630.
- aldehydo-D-xylose <=> D-xylulose in the cytosol. xylose isomerase (EC 5.3.1.5), encoded by (xylA [WP_005599638.1] or APP7_RS10440) or (APP7_RS06080 or WP_005601615.1).
- 3-dehydro-L-gulonate + Nicotinamide adenine dinucleotide phosphate <=> (4R,5S)-4,5,6-trihydroxy-2,3-dioxohexanoate + proton + Nicotinamide adenine dinucleotide phosphate - reduced in the cytosol. 3-Dehydro-L-gulonate:NAD+ 2-oxidoreductase (EC 1.1.1.130), encoded by (APP7_RS08490 or WP_005610680.1) or (WP_005610680.1 or APP7_RS08490).
- (4R,5S)-4,5,6-trihydroxy-2,3-dioxohexanoate + proton + Nicotinamide adenine dinucleotide - reduced => 3-dehydro-L-gulonate + Nicotinamide adenine dinucleotide in the cytosol. 2,3 dioxo-L-gulonate reductase (EC 1.1.1.-), encoded by (APP7_RS08490 or WP_005610680.1) or (APP7_RS08490 or WP_005610680.1).

Genes: APP7_RS08490, WP_005610680.1, APP7_RS02095, APP7_RS07470, APP7_RS05475, APP7_RS04675, WP_005602310.1, WP_005601135.1, APP7_RS09085, WP_005613278.1, APP7_RS00230, 537457.7.1954_38.peg, APP7_RS09160, WP_005605714.1, APP7_RS03500, APP7_RS07630, xylA, APP7_RS10440, APP7_RS06080, WP_005601615.1

Subsystem: Pentose and glucuronate interconversions